output_orthofinder_from_sf301 (PaulineGHG/aucomana): L-lysine biosynthesis II
Organism: an organism or community that the file does not name
6 reactions and 8 genes.

- NADP+ + L-aspartate 4-semialdehyde + phosphate <=> L-aspartyl-4-phosphate + NADPH + H+ in the cytosol. aspartate-semialdehyde dehydrogenase, encoded by ECIAI1_3579.
- L-aspartate + ATP => L-aspartyl-4-phosphate + ADP in the cytosol. aspartokinase III, encoded by (ECIAI1_4149) or (ECIAI1_0002) or (ECIAI1_4249).
- L,L-diaminopimelate <=> meso-diaminopimelate in the cytosol. diaminopimelate epimerase, encoded by ECIAI1_4000.
- meso-diaminopimelate + H+ => L-lysine + CO2 in the cytosol. diaminopimelate decarboxylase, encoded by ECIAI1_2948.
- pyruvate + L-aspartate 4-semialdehyde => (2S,4S)-4-hydroxy-2,3,4,5-tetrahydrodipicolinate + H2O + H+ in the cytosol. dihydrodipicolinate synthase, encoded by ECIAI1_2529.
- (2S,4S)-4-hydroxy-2,3,4,5-tetrahydrodipicolinate + NAD(P)H + H+ => (S)-2,3,4,5-tetrahydrodipicolinate + NAD(P)+ + H2O in the cytosol. dihydrodipicolinate reductase, encoded by ECIAI1_0032.